One subsystem of Andres (Talon-Jost/SynCom), a genome-scale metabolic model of an organism or community that the file does not name: 4 reactions and 2 genes.

reaction | equation | compartment | EC | gene rule | PMID
myristate-[acyl-carrier-protein] ligase | ATP + ACP + Myristic acid → PPi + H+ + AMP + Myristoyl-ACP | cytosol | 6.2.1.20 | gnl_DSMZ_unitig_0_quiver_consensus_2943202_2944818 or gnl_DSMZ_unitig_0_quiver_consensus_4832638_4830944 | -
laurate-[acyl-carrier-protein] ligase | ATP + ACP + ddca → PPi + H+ + AMP + Dodecanoyl-ACP | cytosol | 6.2.1.20 | gnl_DSMZ_unitig_0_quiver_consensus_2943202_2944818 or gnl_DSMZ_unitig_0_quiver_consensus_4832638_4830944 | -
acyl-[acyl-carrier-protein] synthetase  (n-C10:0) | ATP + ACP + Decanoate → PPi + H+ + AMP + Decanoyl-ACP | cytosol | 6.2.1.20 | gnl_DSMZ_unitig_0_quiver_consensus_2943202_2944818 or gnl_DSMZ_unitig_0_quiver_consensus_4832638_4830944 | -
acyl-[acyl-carrier-protein] synthetase  (n-C8:0) | ATP + ACP + octanoate → PPi + H+ + AMP + Octanoyl-ACP | cytosol | 6.2.1.20 | gnl_DSMZ_unitig_0_quiver_consensus_2943202_2944818 or gnl_DSMZ_unitig_0_quiver_consensus_4832638_4830944 | -

Genes: gnl_DSMZ_unitig_0_quiver_consensus_2943202_2944818, gnl_DSMZ_unitig_0_quiver_consensus_4832638_4830944

Subsystem: heptadecane biosynthesis